superpathway of N-acetylglucosamine, N-acetylmannosamine and N-acetylneuraminate degradation in an organism or community that the file does not name
Subsystem of Generated from BioCyc Pathway/Genome Database (streppneumo/isp), a genome-scale metabolic model of an organism or community that the file does not name. It holds 5 reactions.
The model file names no subsystems; reactions are grouped by the subsystem or pathway that their identifiers have in BiGG, VMH, KEGG or MetaCyc, so a group may be only a fragment of its pathway.

reaction | equation | compartment | EC | gene rule | PMID
D-Mannitol:NAD+ 2-oxidoreductase | N-acetylneuraminate: C11H18NO9 -> N-acetyl-D-mannosamine: C8H15NO6 + pyruvate: C3H3O3 | CCO-CYTOSOL | - | - | -
ATP:N-acyl-D-mannosamine 6-phosphotransferase | N-acetyl-D-mannosamine: C8H15NO6 + ATP: C10H12N5O13P3 -> H+: H + N-acetyl-D-mannosamine-6-phosphate: C8H14NO9P + ADP: C10H12N5O10P2 | CCO-CYTOSOL | - | - | -
N-Acetyl-D-glucosamine 6-phosphate 2-epimerase | N-acetyl-D-mannosamine-6-phosphate: C8H14NO9P <-> N-acetyl-D-glucosamine-6-phosphate: C8H14NO9P | CCO-CYTOSOL | - | - | -
N-Acetyl-D-glucosamine-6-phosphate amidohydrolase | H2O: H2O + N-acetyl-D-glucosamine-6-phosphate: C8H14NO9P -> D-glucosamine 6-phosphate: C6H13NO8P + acetate: C2H3O2 | CCO-CYTOSOL | - | - | -
2-amino-2-deoxy-D-glucose-6-phosphate aminohydrolase (ketol isomerizing) | D-glucosamine 6-phosphate: C6H13NO8P + H2O: H2O -> H+: H + ammonia: H3N + D-fructose 6-phosphate: C6H11O9P | CCO-CYTOSOL | - | - | -